One subsystem of NausubeliERTm6 (maureencarey/paradigm), a genome-scale metabolic model of an organism or community that the file does not name: 4 reactions and 3 genes.
The model file names no subsystems; reactions are grouped by the subsystem or pathway that their identifiers have in BiGG, VMH, KEGG or MetaCyc, so a group may be only a fragment of its pathway.

reaction | equation | compartment | EC | gene rule | PMID
UDP-GlcNAc:dolichyl-phosphate N-acetylglucosaminephosphotransferase | Dolichol phosphate C15H27O4P + 2 H+ + UDP-N-acetyl-D-glucosamine → PP-Dol(-a1)GlcNAc + UMP | cytoplasm | - | NESG_00441-t26_1-p1 | -
Dolichyl-phosphate beta-D-mannosyltransferase | Dolichol phosphate C15H27O4P + GDP-D-mannose → Dolichyl phosphate D mannose + GDP | cytoplasm | - | NESG_00086-t26_1-p1 | -
Dolichyl-phosphate beta-glucosyltransferase | Dolichol phosphate C15H27O4P + UDPglucose → Dolichyl beta-D-glucosyl phosphate + UDP | cytoplasm | 2.4.1.117 | NESG_00086-t26_1-p1 | -
Dolichyl-diphosphooligosaccharide-protein glycotransferase | Asn X Ser FSLASH Thr l + PP-Dol(-a1)GlcNAc(4-b1)GlcNAc(4-b1)Man[(6-a1)Man[(6-a1)Man(2-a1)Man](3-a1)Man(2-a1)Man](3-a1)Man(2-a1)Man(2-a1)Man(3-a1)Glc(3-a1)Glc(2-a1)Glc → Asn(-b1)GlcNAc(4-b1)GlcNAc(4-b1)Man[(6-a1)Man[(6-a1)Man(2-a1)Man](3-a1)Man(2-a1)Man](3-a1)Man(2-a1)Man(2-a1)Man(3-a1)Glc(3-a1)Glc(2-a1)Glc + Dolichyl diphosphate + 3 H+ | cytoplasm | - | NESG_02248-t26_1-p1 | -

Subsystem: N-Glycan biosynthesis